Parageobacillus_toebii_MAG_03_testmultiplegenomes (TheMEMOLab/SalmonMicrobialGenomeAtlas_SMGA): D-Glutamine and D-glutamate metabolism
Organism: Parageobacillus toebii
3 reactions and 3 genes.
The model file names no subsystems; reactions are grouped by the subsystem or pathway that their identifiers have in BiGG, VMH, KEGG or MetaCyc, so a group may be only a fragment of its pathway.

1. glutamate racemase (R_rxn00193), EC 5.1.1.3
   L-Glutamate ⇌ D-Glutamate  (cytosol)
   Genes: Parageobacillus_toebii_MAG_03__testmultiplegenomes.RAST.CDS.3263

2. UDP N acetylmuramoyl L alanine D glutamate ligaseADP forming (R_rxn02008), EC 6.3.2.9
   ATP + D-Glutamate + UDP-N-acetylmuramoyl-L-alanine → H+ + ADP + Phosphate + UDP-N-acetylmuramoyl-L-alanyl-D-glutamate  (cytosol)
   Genes: Parageobacillus_toebii_MAG_03__testmultiplegenomes.RAST.CDS.1372

3. UDP N acetylmuramate L alanine ligase ADP forming (R_rxn02286), EC 6.3.2.8
   ATP + L-Alanine + UDP-N-acetylmuramate → H+ + ADP + Phosphate + UDP-N-acetylmuramoyl-L-alanine  (cytosol)
   Genes: Parageobacillus_toebii_MAG_03__testmultiplegenomes.RAST.CDS.2309

Genes: Parageobacillus_toebii_MAG_03__testmultiplegenomes.RAST.CDS.3263, Parageobacillus_toebii_MAG_03__testmultiplegenomes.RAST.CDS.1372, Parageobacillus_toebii_MAG_03__testmultiplegenomes.RAST.CDS.2309